lane821s003041_shovill (franciscozorrilla/soil_auxo): Histidine metabolism
Organism: an organism or community that the file does not name
11 reactions and 11 genes.
The model file names no subsystems; reactions are grouped by the subsystem or pathway that their identifiers have in BiGG, VMH, KEGG or MetaCyc, so a group may be only a fragment of its pathway.

- H2O + L-Histidinol phosphate -> L-Histidinol + Phosphate in the cytosol. Histidinol-phosphatase (EC 3.1.3.15), encoded by contig00002_87 or contig00016_71.
- H2O + L-Histidinol + 2 Nicotinamide adenine dinucleotide -> 3 H+ + L-Histidine + 2 Nicotinamide adenine dinucleotide - reduced in the cytosol. Histidinol dehydrogenase (EC 1.1.1.23), encoded by contig00010_59.
- L-Histidine -> Ammonium + Urocanate in the cytosol. Histidase r (EC 4.3.1.3), encoded by contig00020_8.
- H2O + Urocanate -> 4-Imidazolone-5-propanoate in the cytosol. Urocanase (EC 4.2.1.49), encoded by contig00020_7.
- 4-Imidazolone-5-propanoate + H2O -> N-Formimidoyl-L-glutamate in the cytosol. Imidazolonepropionase (EC 3.5.2.7), encoded by contig00020_6.
- N-Formimidoyl-L-glutamate + H2O -> Formamide + L-Glutamate in the cytosol. Formimidoylglutamase (EC 3.5.3.8), encoded by contig00007_108.
- 1-(5-Phosphoribosyl)-5-[(5-phosphoribosylamino)methylideneamino]imidazole-4-carboxamide <-> 5-[(5-phospho-1-deoxyribulos-1-ylamino)methylideneamino]-1-(5-phosphoribosyl)imidazole-4-carboxamide in the cytosol. 1-(5-phosphoribosyl)-5-[(5-phosphoribosylamino)methylideneamino)imidazole-4-carboxamide isomerase (EC 5.3.1.16), no gene assigned.
- L-Glutamine + 5-[(5-phospho-1-deoxyribulos-1-ylamino)methylideneamino]-1-(5-phosphoribosyl)imidazole-4-carboxamide -> 5-Amino-1-(5-Phospho-D-ribosyl)imidazole-4-carboxamide + D-erythro-1-(Imidazol-4-yl)glycerol 3-phosphate + L-Glutamate + H+ in the cytosol. Imidazole-glycerol-3-phosphate synthase (EC 2.4.2.-, 4.1.3.-), encoded by contig00010_57.
- ATP + Alpha-D-Ribose 5-phosphate <-> AMP + H+ + 5-Phospho-alpha-D-ribose 1-diphosphate in the cytosol. Phosphoribosylpyrophosphate synthetase (EC 2.7.6.1), encoded by contig00028_24.
- ATP + 5-Phospho-alpha-D-ribose 1-diphosphate -> Diphosphate + 1-(5-Phosphoribosyl)-ATP in the cytosol. ATP phosphoribosyltransferase (EC 2.4.2.17), encoded by contig00010_60.
- H2O + 1-(5-Phosphoribosyl)-ATP -> H+ + Diphosphate + 1-(5-Phosphoribosyl)-AMP in the cytosol. Phosphoribosyl-ATP pyrophosphatase (EC 3.6.1.31), encoded by contig00010_55.